One subsystem of 727.972 (emmamglass/PATHGENN), a genome-scale metabolic model of Haemophilus influenzae: 12 reactions and 15 genes.
The model file names no subsystems; reactions are grouped by the subsystem or pathway that their identifiers have in BiGG, VMH, KEGG or MetaCyc, so a group may be only a fragment of its pathway.
Gene identifiers with a prefix, such as hil:HICON_01330, appear to be sequence matches in KEGG and can belong to other species.

1. FCLT, EC 4.99.1.1
   Protoporphyrin + Fe2+ <=> Heme + 2 H+  (cytosol)
   Genes: hil:HICON_01330

2. Ferroxidase, Iron Ii:Oxygen Oxidoreductase, EC 1.16.3.1
   O2 + 4 H+ + 4 Fe2+ <=> 4 fe3 + 2 H2O  (cytosol)
   Genes: bsol:FSW04_14200 or ech:ECH_0312 or saci:Sinac_7157

3. S-Adenosyl-L-Methionine:Cobalt-Precorrin-5B (C1)-Methyltransferase, EC 2.1.1.195
   Cobalt-precorrin 5B + S-Adenosyl-L-methionine <=> Cobalt-precorrin 6 + S-Adenosyl-homocysteine + H+  (cytosol)
   Genes: pth:PTH_0951 or fpr:FP2_02770 or fpa:FPR_29210

4. Uroporphyrinogen Methyltransferase, EC 2.1.1.107
   2 S-Adenosyl-L-methionine + UroporphyrinogenIII <=> 2 S-Adenosyl-homocysteine + Precorrin 2 + H+  (cytosol)
   Genes: hia:H733_0485

5. S-Adenosyl-L-methionine:precorrin-3B C17-methyltransferase, EC 2.1.1.131
   Precorrin 3B + S-Adenosyl-L-methionine <=> Precorrin 4 + S-Adenosyl-homocysteine + 2 H+  (cytosol)
   Genes: fva:FV113G1_14560

6. precorrin-3B C17-methyltransferase, EC 2.1.1.131
   Cobalt-precorrin 3 + S-Adenosyl-L-methionine <=> Cobalt-precorrin 4 + S-Adenosyl-homocysteine + H+  (cytosol)
   Genes: fva:FV113G1_14560

7. Magnesium-protoporphyrin IX chelatase, EC 6.6.1.1
   Mg + H2O + ATP + Protoporphyrin <=> Mg-protoporphyrin IX + ADP + Phosphate + 3 H+  (cytosol)
   Genes: geh:HYN69_05475

8. Bilirubin:oxygen oxidoreductase, EC 1.3.3.5
   2 Bilirubin + O2 => 2 Biliverdin + 2 H2O  (cytosol)
   Genes: pue:FV140_01735

9. Anaerobic Cobalt Chelatase, EC 4.99.1.3
   Co2+ + Sirohydrochlorin <=> Cobalt-precorrin 2 + 2 H+  (cytosol)
   Genes: kal:KALB_1452

10. Hydroxymethylbilane hydro-lyase(cyclizing), EC 4.2.1.75
   Hydroxymethylbilane <=> H2O + UroporphyrinogenIII  (cytosol)
   Genes: mlt:VC82_1483

11. Coproporphyrinogen-Iii:S-Adenosyl-L-Methionine Oxidoreductase(Decarboxylating), EC 1.3.98.3, 1.3.99.22
   CoproporphyrinogenIII + 2 S-Adenosyl-L-methionine <=> ProtoporphyrinogenIX + 2 CO2 + 2 L-Methionine + 2 5'-Deoxyadenosine  (cytosol)
   Genes: cad:Curi_c18310

12. CobT, EC 2.4.2.21
   Dimethylbenzimidazole + Nicotinate ribonucleotide <=> alpha-Ribazole 5'-phosphate + H+ + Niacin  (cytosol)
   Genes: bpsa:BBU_1201

Subsystem: Porphyrin and chlorophyll metabolism